One subsystem of agita_genomic (mishakula-group/Dechloromonas_agitata_GSM), a genome-scale metabolic model of an organism or community that the file does not name: 4 reactions and 5 genes.
The model file names no subsystems; reactions are grouped by the subsystem or pathway that their identifiers have in BiGG, VMH, KEGG or MetaCyc, so a group may be only a fragment of its pathway.

reaction | equation | compartment | EC | gene rule | PMID
3'-phosphoadenylyl-sulfate sulfohydrolase | H2O0 [agitata_c] + 3-phosphoadenylylsulfate0 [agitata_c] + 0.01 agitata_PAPSSH_agitata_c upper bound [fraction_reaction] → 2 H+0 [agitata_c] + Adenosine 3-5-bisphosphate0 [agitata_c] + Sulfate0 [agitata_c] | several | 3.6.1.9, 3.6.1.12, 3.6.1.65 | agitata_NZ_KI912532_1_3502391_3501948 or agitata_NZ_KI912532_1_676148_675546 | -
L-homocysteine hydrogen-sulfide-lyase (deaminating; 2-oxobutanoate-forming) | H2O0 [agitata_c] + Homocysteine0 [agitata_c] + 0.01 agitata_rxn00949_agitata_c0_agitata_c upper bound [fraction_reaction] → 2-Oxobutyrate0 [agitata_c] + H2S0 [agitata_c] + H+0 [agitata_c] + NH30 [agitata_c] | several | 4.4.1.2 | agitata_NZ_KI912532_1_3148536_3149792 or agitata_NZ_KI912532_1_89993_88911 | -
AMP,sulfite:thioredoxin-disulfide oxidoreductase(adenosine-5'-phosphosulfate-forming) | APS0 [agitata_c] + trdrd0 [agitata_c] + 0.01 agitata_APSR_agitata_c upper bound [fraction_reaction] → AMP0 [agitata_c] + H+0 [agitata_c] + Sulfite0 [agitata_c] + trdox0 [agitata_c] | several | 1.8.4.10 | agitata_NZ_KI912532_1_2192727_2192050 | -
thiosulfate:cyanide sulfurtranserase | HCN0 [agitata_c] + H2S2O30 [agitata_c] + 0.01 agitata_rxn01416_agitata_c0_agitata_c upper bound [fraction_reaction] → H+0 [agitata_c] + Sulfite0 [agitata_c] + Thiocyanate0 [agitata_c] | several | 2.8.1.1 | - | -

Genes: agitata_NZ_KI912532_1_3502391_3501948, agitata_NZ_KI912532_1_676148_675546, agitata_NZ_KI912532_1_3148536_3149792, agitata_NZ_KI912532_1_89993_88911, agitata_NZ_KI912532_1_2192727_2192050

Subsystem: Sulfur metabolism